Transport, ER membrane to Golgi membrane in Yarrowia lipolytica CLIB122
Subsystem of blankName (SysBioChalmers/Yarrowia_Multifactor), a genome-scale metabolic model of Yarrowia lipolytica CLIB122. It holds 9 reactions.

reaction | equation | compartment | EC | gene rule | PMID
diglyceride transport, ER membrane-Golgi membrane | diglyceride [endoplasmic reticulum membrane] -> diglyceride [Golgi membrane] | several | - | - | -
phosphatidate transport, ER membrane-Golgi membrane | phosphatidate [endoplasmic reticulum membrane] -> phosphatidate [Golgi membrane] | several | - | - | -
phosphatidate transport, ER membrane-Golgi membrane (reversible) | phosphatidate [Golgi membrane] -> phosphatidate [endoplasmic reticulum membrane] | several | - | - | -
1-phosphatidyl-1D-myo-inositol transport, ER membrane-Golgi membrane | 1-phosphatidyl-1D-myo-inositol [endoplasmic reticulum membrane] -> 1-phosphatidyl-1D-myo-inositol [Golgi membrane] | several | - | - | -
1-phosphatidyl-1D-myo-inositol transport, ER membrane-Golgi membrane (reversible) | 1-phosphatidyl-1D-myo-inositol [Golgi membrane] -> 1-phosphatidyl-1D-myo-inositol [endoplasmic reticulum membrane] | several | - | - | -
phosphatidyl-L-serine transport, ER membrane-Golgi membrane | phosphatidyl-L-serine [endoplasmic reticulum membrane] -> phosphatidyl-L-serine [Golgi membrane] | several | - | - | -
phosphatidyl-L-serine transport, ER membrane-Golgi membrane (reversible) | phosphatidyl-L-serine [Golgi membrane] -> phosphatidyl-L-serine [endoplasmic reticulum membrane] | several | - | - | -
phosphatidylethanolamine transport, Golgi membrane-ER membrane | phosphatidylethanolamine [Golgi membrane] -> phosphatidylethanolamine [endoplasmic reticulum membrane] | several | - | - | -
phosphatidylethanolamine transport, Golgi membrane-ER membrane (reversible) | phosphatidylethanolamine [endoplasmic reticulum membrane] -> phosphatidylethanolamine [Golgi membrane] | several | - | - | -